Path2Models BMID000000140885: Methane metabolism
Organism: Vibrio cholerae serotype O1 (strain ATCC 39315 / El Tor Inaba N16961)
24 reactions and 36 genes.
The model assigns no subsystems; reactions are grouped by the KEGG pathway of their KEGG reaction, so a group may be only a fragment of its pathway. Arrows are two-way because the pipeline did not curate directions.

reaction | equation | compartment | EC | gene rule | PMID
D-fructose-1,6-bisphosphate D-glyceraldehyde-3-phosphate-lyase (glycerone-phosphate-forming) | D-fructofuranose 1,6-bisphosphate(4-) ⇌ D-glyceraldehyde 3-phosphate + glycerone phosphate | intracellular | 4.1.2.13 | VC0478 | -
ATP:D-fructose-6-phosphate 1-phosphotransferase | H(+) + D-fructofuranose 1,6-bisphosphate(4-) + ADP ⇌ ATP + beta-D-fructofuranose 6-phosphate(2-) | intracellular | 2.7.1.11 | VC2689 or VC2544 or VC2688 | -
D-Fructose-1,6-bisphosphate 1-phosphohydrolase | H2O + D-fructofuranose 1,6-bisphosphate(4-) ⇌ beta-D-fructofuranose 6-phosphate(2-) + phosphate | intracellular | 3.1.3.11 | VC2544 or VC2688 or VC2689 | -
3-Phosphoserine:2-oxoglutarate aminotransferase | 2-oxoglutarate + O-phospho-L-serine ⇌ 3-phospho-hydroxypyruvate + L-glutamate | intracellular | 2.6.1.52 | VC1159 | -
3-Phospho-D-glycerate:NAD+ 2-oxidoreductase | H(+) + NADH(2-) + 3-phospho-hydroxypyruvate ⇌ 3-phospho-D-glycerate + NAD(+) | intracellular | 1.1.1.95 | VC2481 or VCA0630 | -
2-Phospho-D-glycerate 2,3-phosphomutase | 3-phospho-D-glycerate ⇌ 2-phospho-D-glycerate | intracellular | 5.4.2.1, 5.4.2.4 | VC0336 or VC1240 | -
2-phospho-D-glycerate hydro-lyase (phosphoenolpyruvate-forming) | H2O + phosphoenolpyruvate ⇌ 2-phospho-D-glycerate | intracellular | 4.2.1.11 | VC2447 | -
(S)-malate:NAD+ oxidoreductase | H(+) + NADH(2-) + oxaloacetate ⇌ NAD(+) + (S)-malate | intracellular | 1.1.1.299, 1.1.1.37, 1.1.1.38 | VC0432 | -
D-Glycerate:NAD+ 2-oxidoreductase | H(+) + NADH(2-) + 3-hydroxypyruvate ⇌ D-glycerate + NAD(+) | intracellular | 1.1.1.26, 1.1.1.29, 1.1.1.79, 1.1.1.81 | VC2504 | -
Formate:NAD+ oxidoreductase | formate + NAD(+) ⇌ NADH(2-) + CO(2) | intracellular | 1.2.1.2 | VC1511 or VC1512 | -
phosphate:oxaloacetate carboxy-lyase (adding phosphate;phosphoenolpyruvate-forming) | H(+) + oxaloacetate + phosphate ⇌ CO(2) + H2O + phosphoenolpyruvate | intracellular | 4.1.1.31 | VC2646 or VC2738 | -
pyruvate:ferredoxin 2-oxidoreductase (CoA-acetylating) | H(+) + CO(2) + reduced ferredoxin + acetyl-CoA(4-) ⇌ CoA + oxidized ferredoxin + pyruvate | intracellular | 1.2.7.-, 1.2.7.1 | VC1866 or VC2412 or VC2413 or VC2414 or VC2638 or VCA0530 | -
ATP:pyruvate,water phosphotransferase | H2O + pyruvate + ATP ⇌ 2 H(+) + AMP + phosphoenolpyruvate + phosphate | intracellular | 2.7.9.2 | VCA0987 or VC0485 or VC2008 or VCA0708 | -
formate:NADP+ oxidoreductase | formate + NADP(+) ⇌ CO(2) + NADPH | intracellular | 1.2.1.2, 1.2.1.43 | VC1511 or VC1512 | -
methanol:NAD+ oxidoreductase | H(+) + NADH(2-) + formaldehyde ⇌ methanol + NAD(+) | intracellular | 1.1.1.244 | VC1560 or VC1585 | -
Methanol:oxygen oxidereductase | hydrogen peroxide + formaldehyde ⇌ methanol + dioxygen | intracellular | 1.1.3.13 | VC1560 or VC1585 | -
methanol:ferricytochrome-c oxidoreductase | 2 H(+) + 2 ferrocytochrome c + formaldehyde ⇌ methanol + 2 ferricytochrome c | intracellular | 1.1.2.7 | VC1560 or VC1585 | -
O-phospho-L-serine phosphohydrolase | H2O + O-phospho-L-serine ⇌ L-serine + phosphate | intracellular | 3.1.3.2, 3.1.3.26, 3.1.3.3, 3.1.3.8 | VC2345 | -
L-Serine:glyoxylate aminotransferase | L-serine + glyoxylate ⇌ glycine + 3-hydroxypyruvate | intracellular | 2.6.1.45 | VC0392 or VC0941 or VCA0278 | -
5,10-Methylenetetrahydrofolate:glycine hydroxymethyltransferase | (6R)-5,10-methylenetetrahydrofolate + H2O + glycine ⇌ L-serine + (6S)-5,6,7,8-tetrahydrofolate | intracellular | 2.1.2.1 | VC0941 or VCA0278 | -
5,10-methylenetetrahydromethanopterin:glycine hydroxymethyltransferase | H2O + glycine + 5,10-methylenetetrahydromethanopterin(3-) ⇌ L-serine + 5,6,7,8-tetrahydromethanopterin(3-) | intracellular | 2.1.2.-, 2.1.2.1 | VC0941 or VCA0278 | -
acetyl-CoA:phosphate acetyltransferase | CoA + acetyl phosphate(2-) ⇌ acetyl-CoA(4-) + phosphate | intracellular | 2.3.1.8 | VC1097 | -
Acetate:CoA ligase (AMP-forming) | diphosphate(3-) + AMP + acetyl-CoA(4-) ⇌ CoA + acetate + ATP | intracellular | 6.2.1.1 | VC0298 | -
ATP:acetate phosphotransferase | acetyl phosphate(2-) + ADP ⇌ acetate + ATP | intracellular | 2.7.2.1, 2.7.2.15 | VC1098 or VCA0235 | -